Path2Models BMID000000140533: Ascorbate and aldarate metabolism
Organism: Pyrococcus sp. (strain NA2)
1 reaction and 1 gene.
The model assigns no subsystems; reactions are grouped by the KEGG pathway of their KEGG reaction, so a group may be only a fragment of its pathway. Arrows are two-way because the pipeline did not curate directions.

reaction | equation | compartment | EC | gene rule | PMID
MNXR24865_i: UDP-glucose:NAD+ 6-oxidoreductase | H2O + UDP-D-glucose(2-) + 2 NAD(+) <-> 3 H(+) + 2 NADH(2-) + UDP-alpha-D-glucuronate(3-) | intracellular | 1.1.1.22 | PNA2_RS05365 | -